Cardiolipin Biosynthesis CL(i-14:0/17:0/22:0/22:0) (SMP0690981)

Organism: Rattus norvegicus
Category: Metabolite Pathway / Metabolic
Propagated by homology from SMP0237469

Summary
Cardiolipin (CL) is an important component of the inner mitochondrial membrane where it constitutes about 20% of the total lipid composition. It is essential for the optimal function of numerous enzymes that are involved in mitochondrial energy metabolism (Wikipedia). Cardiolipin biosynthesis occurs mainly in the mitochondria, but there also exists an alternative synthesis route for CDP-diacylglycerol that takes place in the endoplasmic reticulum. This second route may supplement this pathway. All membrane-localized enzymes are coloured dark green in the image. First, dihydroxyacetone phosphate (or glycerone phosphate) from glycolysis is used by the cytosolic enzyme glycerol-3-phosphate dehydrogenase [NAD(+)] to synthesize sn-glycerol 3-phosphate. Second, the mitochondrial outer membrane enzyme glycerol-3-phosphate acyltransferase esterifies an acyl-group to the sn-1 position of sn-glycerol 3-phosphate to form 1-acyl-sn-glycerol 3-phosphate (lysophosphatidic acid or LPA). Third, the enzyme 1-acyl-sn-glycerol-3-phosphate acyltransferase converts LPA into phosphatidic acid (PA or 1,2-diacyl-sn-glycerol 3-phosphate) by esterifying an acyl-group to the sn-2 position of the glycerol backbone. PA is then transferred to the inner mitochondrial membrane to continue cardiolipin synthesis. Fourth, magnesium-dependent phosphatidate cytidylyltransferase catalyzes the conversion of PA into CDP-diacylglycerol. Fifth, CDP-diacylglycerol--glycerol-3-phosphate 3-phosphatidyltransferase synthesizes phosphatidylglycerophosphate (PGP). Sixth, phosphatidylglycerophosphatase and protein-tyrosine phosphatase dephosphorylates PGP to form phosphatidylglycerol (PG). Last, cardiolipin synthase catalyzes the synthesis of cardiolipin by transferring a phosphatidyl group from a second CDP-diacylglycerol to PG. It requires a divalent metal cation cofactor.

References
PMID 15057822, PMID 22673903, PMID 15489334, PMID 15632090